Path2Models BMID000000141331: Nicotinate and nicotinamide metabolism
Organism: Bifidobacterium animalis subsp. lactis (strain AD011)
12 reactions and 11 genes.
The model assigns no subsystems; reactions are grouped by the KEGG pathway of their KEGG reaction, so a group may be only a fragment of its pathway. Arrows are two-way because the pipeline did not curate directions.

1. Nicotinate D-ribonucleotide:diphosphate phosphoribosyltransferase (MNXR55749_i), EC 2.4.2.11
   H(+) + nicotinate + 5-phosphoribosyl diphosphate <-> diphosphate(3-) + nicotinate beta-D-ribonucleotide  (intracellular)
   Genes: BLA_0272
   KEGG R01724

2. Deamino-NAD+ nucleotidohydrolase (MNXR1659_i), EC 3.6.1.22, 3.6.1.9
   H2O + deamido-NAD(2-) <-> 2 H(+) + AMP + nicotinate beta-D-ribonucleotide  (intracellular)
   Genes: BLA_0571
   KEGG R03004

3. Nicotinate D-ribonucleotide phosphohydrolase (MNXR3870_i), EC 3.1.3.5
   nicotinate beta-D-ribonucleotide + H2O <-> beta-D-ribosylnicotinate + phosphate  (intracellular)
   Genes: BLA_0440
   KEGG R03346

4. ATP:nicotinamide-nucleotide adenylyltransferase (MNXR3836_i), EC 2.7.7.1, 2.7.7.18
   H(+) + nicotinate beta-D-ribonucleotide + ATP <-> diphosphate(3-) + deamido-NAD(2-)  (intracellular)
   Genes: BLA_1267
   KEGG R03005

5. Deamido-NAD+:L-glutamine amido-ligase (AMP-forming) (MNXR33034_i), EC 6.3.1.5, 6.3.5.1
   H2O + ATP + deamido-NAD(2-) + L-glutamine zwitterion <-> H(+) + diphosphate(3-) + AMP + NAD(+) + L-glutamate  (intracellular)
   Genes: BLA_0699 or BLA_0965
   KEGG R00257

6. NAD+ phosphohydrolase (MNXR3745_i), EC 3.6.1.22, 3.6.1.9, 6.5.1.2
   H2O + NAD(+) <-> 2 H(+) + AMP + beta-nicotinamide D-ribonucleotide  (intracellular)
   Genes: BLA_0571
   KEGG R00103

7. ATP:nicotinamide-nucleotide adenylyltransferase (MNXR3827_i), EC 2.7.7.1, 2.7.7.18
   H(+) + ATP + beta-nicotinamide D-ribonucleotide <-> diphosphate(3-) + NAD(+)  (intracellular)
   Genes: BLA_1267
   KEGG R00137

8. ATP:NAD+ 2'-phosphotransferase (MNXR3759_i), EC 2.7.1.23
   H(+) + NADP(+) + ADP <-> ATP + NAD(+)  (intracellular)
   Genes: BLA_1261 or BLA_1416 or BLA_1417 or BLA_1418
   KEGG R00104

9. NADPH:NAD+ oxidoreductase (MNXR3771_i), EC 1.6.1.1, 1.6.1.2
   NADPH + NAD(+) <-> NADH(2-) + NADP(+)  (intracellular)
   Genes: BLA_1416 or BLA_1417 or BLA_1418 or BLA_1261
   KEGG R00112

10. deamido-NAD+:ammonia ligase (AMP-forming) (MNXR3769_i), EC 6.3.1.5, 6.3.5.1
   H(+) + diphosphate(3-) + AMP + NAD(+) <-> NH4(+) + ATP + deamido-NAD(2-)  (intracellular)
   Genes: BLA_0699 or BLA_0965
   KEGG R00189

11. Nicotinamide ribonucleotide phosphohydrolase (MNXR15016_i), EC 3.1.3.5
   H2O + beta-nicotinamide D-ribonucleotide <-> beta-nicotinamide D-riboside + phosphate  (intracellular)
   Genes: BLA_0440
   KEGG R02323

12. N-ribosylnicotinamide ribohydrolase (MNXR56074_i), EC 3.2.2.1, 3.2.2.3
   H(+) + nicotinamide + beta-D-ribose <-> beta-nicotinamide D-riboside + H2O  (intracellular)
   Genes: BLA_0639
   KEGG R01273

Genes: BLA_0571, BLA_0440, BLA_1267, BLA_0699, BLA_0965, BLA_0272, BLA_0639, BLA_1261, BLA_1416, BLA_1417, BLA_1418